AGORA2 Campylobacter concisus 13826: Citric acid cycle
Organism: Campylobacter concisus 13826
16 reactions and 20 genes.

reaction | equation | compartment | EC | gene rule | PMID
aconitase (half-reaction A, Citrate hydro-lyase) | Citrate <=> cis-Aconitate + H2O | cytosol | 4.2.1.3 | 6666666.58931.peg.1172 | -
aconitase (half-reaction B, Isocitrate hydro-lyase) | cis-Aconitate + H2O <=> Isocitrate | cytosol | 4.2.1.3 | 6666666.58931.peg.1172 | -
Isocitrate Dehydrogenase (NADP) | Isocitrate + NADP+ => 2-Oxoglutarate + CO2 + NADPH | cytosol | 1.1.1.42 | 360104.9.1060_10.peg or 360104.9.1060_10.peg | -
2-oxoglutarate synthase (rev) | CO2 + Reduced ferredoxin + Succinyl-CoA <=> 2-Oxoglutarate + CoA + Oxidized ferredoxin + H+ | cytosol | 1.2.7.3 | 360104.9.1055_17.peg or 360104.9.1056_15.peg or 360104.9.1057_14.peg or 360104.9.1058_16.peg | -
Oxaloacetate synthase, reversible | Citrate + CoA + H+ <=> Acetyl-CoA + H2O + Oxaloacetate | cytosol | 2.3.3.1, 2.3.3.3, 4.1.3.7 | 360104.9.1837.peg | -
Malate Dehydrogenase | L-malate + NAD+ <=> H+ + NADH + Oxaloacetate | cytosol | 1.1.1.299, 1.1.1.37 | 360104.9.1059_38.peg | -
phosphoenolpyruvate carboxykinase | ATP + Oxaloacetate => ADP + CO2 + Phosphoenolpyruvate | cytosol | 4.1.1.49 | 360104.9.520_20.peg | -
pyruvate carboxylase | ATP + Bicarbonate + Pyruvate => ADP + H+ + Oxaloacetate + phosphate | cytosol | 6.4.1.1 | 6666666.58931.peg.82 or 6666666.58931.peg.535 | -
succinate dehyrdogenase | FADH2 + Ubiquinone-8 <=> FAD + Ubiquinol-8 | cytosol | 1.3.99.1 | (6666666.58931.peg.1494 or 6666666.58931.peg.1069) and (6666666.58931.peg.1070 or 6666666.58931.peg.1495) | -
fumarate reductase | Fumarate + Ubiquinol-8 => Ubiquinone-8 + Succinate | cytosol | 1.3.99.1 | - | -
succinate dehydrogenase | FAD + Succinate => FADH2 + Fumarate | cytosol | - | (6666666.58931.peg.1494 or 6666666.58931.peg.1069) and (6666666.58931.peg.1070 or 6666666.58931.peg.1495) | -
Fumarase | Fumarate + H2O <=> L-malate | cytosol | 4.2.1.2 | 360104.9.1440_36.peg | -
(S)-Malate:FAD oxidoreductase, irreversible | FAD + L-malate => FADH2 + Oxaloacetate | cytosol | - | 6666666.58931.peg.1504 | -
Malate dehydrogenase (ubiquinone 8 as acceptor) | L-malate + Ubiquinone-8 => Oxaloacetate + Ubiquinol-8 | cytosol | 1.1.5.4 | 360104.9.1483_40.peg | -
Malate dehydrogenase (menaquinone 8 as acceptor) | L-malate + Menaquinone 8 => Menaquinol 8 + Oxaloacetate | cytosol | 1.1.5.4 | 360104.9.1483_40.peg | -
succinate dehydrogenase (irreversible) (menaquinone8) | Menaquinone 8 + Succinate => Fumarate + Menaquinol 8 | cytosol | - | (6666666.58931.peg.1068 and 6666666.58931.peg.1069 and 6666666.58931.peg.1070) or (6666666.58931.peg.1494 and 6666666.58931.peg.1495 and 6666666.58931.peg.1496) | -

Genes: 6666666.58931.peg.1172, 360104.9.1440_36.peg, 360104.9.1060_10.peg, 6666666.58931.peg.1504, 360104.9.1059_38.peg, 360104.9.1483_40.peg, 360104.9.1837.peg, 360104.9.1055_17.peg, 360104.9.1056_15.peg, 360104.9.1057_14.peg, 360104.9.1058_16.peg, 6666666.58931.peg.82, 6666666.58931.peg.535, 360104.9.520_20.peg, 6666666.58931.peg.1494, 6666666.58931.peg.1069, 6666666.58931.peg.1070, 6666666.58931.peg.1495, 6666666.58931.peg.1068, 6666666.58931.peg.1496